Nostoc-punctiforme (paromita98/RECONSTRUCTION-OF-GENOME-SCALE-METABOLIC-MODEL): L-dopa and L-dopachrome biosynthesis
Organism: Nostoc punctiforme
6 reactions.

1. catechol:oxygen oxidoreductase (rxn00043_c0), EC 1.14.18.1, 1.14.17.2
   O2 + 2 Catechol -> 2 H2O + 2 1,2-Benzoquinone  (cytosol)
   KEGG R00058; MetaNetX MNXR106365

2. L-Tyrosine,L-dopa:oxygen oxidoreductase (rxn01497_c0), EC 1.14.18.1, 1.14.17.2
   O2 + L-Tyrosine -> H2O + Dopaquinone  (cytosol)
   MetaNetX MNXR116062

3. Hydroquinone:oxygen oxidoreductase (rxn01699_c0), EC 1.14.18.1, 1.14.17.2
   O2 + 2 Quinol -> 2 H2O + 2 Chinone  (cytosol)
   KEGG R02363; MetaNetX MNXR107465

4. Monophenol,L-dopa:oxygen oxidoreductase (rxn01716_c0), EC 1.14.18.1, 1.14.17.2
   H+ + O2 + NADH + Tyramine -> H2O + NAD + Dopamine  (cytosol)
   KEGG R02383; MetaNetX MNXR107479

5. 5,6-Dihydroxyindole:oxygen oxidoreductase (rxn03337_c0), EC 1.14.18.1, 1.14.17.2
   O2 + 2 DHI -> 2 H2O + 2 Indole-5,6-quinone  (cytosol)
   KEGG R04884; MetaNetX MNXR109190

6. 4-Coumarate:oxygen oxidoreductase (rxn11971_c0), EC 1.14.18.1, 1.14.17.2
   O2 + 4-Coumarate -> H2O + Caffeoquinone  (cytosol)